L-lactaldehyde degradation (anaerobic) in an organism or community that the file does not name
Subsystem of 374_genome (pavan-kumar-s/community_modelling), a genome-scale metabolic model of an organism or community that the file does not name. It holds 4 reactions and 1 gene.

reaction | equation | compartment | EC | gene rule | PMID
rxn01305_c0: 1,2-Ethanediol:NAD+ oxidoreductase | NAD + 1,2-Ethanediol ⇌ H+ + NADH + Glycolaldehyde | cytosol | 1.1.1.77 | NODE_1_530188_531330 | -
rxn01615_c0: Propane-1,2-diol:NAD+ oxidoreductase | NAD + 1,2-Propanediol ⇌ H+ + NADH + L-Lactaldehyde | cytosol | 1.1.1.77 | NODE_1_530188_531330 | -
rxn15317_c0: (S)-Propane-1,2-diol:NAD+ oxidoreductase | NAD + (2S)-propane-1,2-diol ⇌ H+ + NADH + L-Lactaldehyde | cytosol | 1.1.1.77 | NODE_1_530188_531330 | -
rxn02209_c0: (R)-Propane-1,2-diol:NAD+ oxidoreductase | NAD + (R)-1,2-Propanediol ⇌ H+ + NADH + D-Lactaldehyde | cytosol | 1.1.1.77 | NODE_1_530188_531330 | -